Path2Models BMID000000142105: Methane metabolism
Organism: Acidovorax sp. KKS102
25 reactions and 41 genes.
The model assigns no subsystems; reactions are grouped by the KEGG pathway of their KEGG reaction, so a group may be only a fragment of its pathway. Arrows are two-way because the pipeline did not curate directions.

1. D-fructose-1,6-bisphosphate D-glyceraldehyde-3-phosphate-lyase (glycerone-phosphate-forming) (MNXR2184_i), EC 4.1.2.13
   D-fructofuranose 1,6-bisphosphate(4-) ⇌ D-glyceraldehyde 3-phosphate + glycerone phosphate  (intracellular)
   Genes: C380_22600

2. ATP:D-fructose-6-phosphate 1-phosphotransferase (MNXR39694_i), EC 2.7.1.11
   H(+) + D-fructofuranose 1,6-bisphosphate(4-) + ADP ⇌ ATP + beta-D-fructofuranose 6-phosphate(2-)  (intracellular)
   Genes: C380_22020 or C380_13880

3. D-Fructose-1,6-bisphosphate 1-phosphohydrolase (MNXR39683_i), EC 3.1.3.11
   H2O + D-fructofuranose 1,6-bisphosphate(4-) ⇌ beta-D-fructofuranose 6-phosphate(2-) + phosphate  (intracellular)
   Genes: C380_13880 or C380_22020

4. Acetate:CoA ligase (AMP-forming) (MNXR453_i), EC 6.2.1.1
   diphosphate(3-) + AMP + acetyl-CoA(4-) ⇌ CoA + acetate + ATP  (intracellular)
   Genes: C380_15660

5. 3-Phosphoserine:2-oxoglutarate aminotransferase (MNXR32268_i), EC 2.6.1.52
   2-oxoglutarate + O-phospho-L-serine ⇌ 3-phospho-hydroxypyruvate + L-glutamate  (intracellular)
   Genes: C380_13595

6. 3-Phospho-D-glycerate:NAD+ 2-oxidoreductase (MNXR4184_i), EC 1.1.1.95
   H(+) + NADH(2-) + 3-phospho-hydroxypyruvate ⇌ 3-phospho-D-glycerate + NAD(+)  (intracellular)
   Genes: C380_04695 or C380_12685 or C380_13060

7. 2-Phospho-D-glycerate 2,3-phosphomutase (MNXR4195_i), EC 5.4.2.1, 5.4.2.4
   3-phospho-D-glycerate ⇌ 2-phospho-D-glycerate  (intracellular)
   Genes: C380_04810 or C380_19115 or C380_21300

8. 2-phospho-D-glycerate hydro-lyase (phosphoenolpyruvate-forming) (MNXR1898_i), EC 4.2.1.11
   H2O + phosphoenolpyruvate ⇌ 2-phospho-D-glycerate  (intracellular)
   Genes: C380_07935

9. (S)-malate:NAD+ oxidoreductase (MNXR3464_i), EC 1.1.1.299, 1.1.1.37, 1.1.1.38
   H(+) + NADH(2-) + oxaloacetate ⇌ NAD(+) + (S)-malate  (intracellular)
   Genes: C380_16910

10. D-Glycerate:NAD+ 2-oxidoreductase (MNXR2769_i), EC 1.1.1.26, 1.1.1.29, 1.1.1.79, 1.1.1.81
   H(+) + NADH(2-) + 3-hydroxypyruvate ⇌ D-glycerate + NAD(+)  (intracellular)
   Genes: C380_05410 or C380_10595 or C380_20520

11. Formate:NAD+ oxidoreductase (MNXR2200_i), EC 1.2.1.2
   formate + NAD(+) ⇌ NADH(2-) + CO(2)  (intracellular)
   Genes: C380_18840 or C380_18850 or C380_18855 or C380_18885

12. phosphate:oxaloacetate carboxy-lyase (adding phosphate;phosphoenolpyruvate-forming) (MNXR4381_i), EC 4.1.1.31
   H(+) + oxaloacetate + phosphate ⇌ CO(2) + H2O + phosphoenolpyruvate  (intracellular)
   Genes: C380_18335 or C380_00900

13. pyruvate:ferredoxin 2-oxidoreductase (CoA-acetylating) (MNXR56605_i), EC 1.2.7.-, 1.2.7.1
   H(+) + CO(2) + reduced ferredoxin + acetyl-CoA(4-) ⇌ CoA + oxidized ferredoxin + pyruvate  (intracellular)
   Genes: C380_10915 or C380_11245 or C380_11410 or C380_11415 or C380_11420 or C380_16510

14. ATP:pyruvate,water phosphotransferase (MNXR4414_i), EC 2.7.9.2
   H2O + pyruvate + ATP ⇌ 2 H(+) + AMP + phosphoenolpyruvate + phosphate  (intracellular)
   Genes: C380_08200 or C380_17060 or C380_17065 or C380_22625

15. formate:NADP+ oxidoreductase (MNXR6148_i), EC 1.2.1.2, 1.2.1.43
   formate + NADP(+) ⇌ CO(2) + NADPH  (intracellular)
   Genes: C380_18840 or C380_18850 or C380_18855 or C380_18885

16. S-(hydroxymethyl)glutathione dehydrogenase (MNXR2062_i), EC 1.-.-.-, 1.1.1.284
   H(+) + NADH(2-) + S-formylglutathionate(1-) ⇌ S-(hydroxymethyl)glutathione(1-) + NAD(+)  (intracellular)
   Genes: C380_16975

17. methanol:NAD+ oxidoreductase (MNXR640_i), EC 1.1.1.244
   H(+) + NADH(2-) + formaldehyde ⇌ methanol + NAD(+)  (intracellular)
   Genes: C380_06985 or C380_13030

18. Methanol:oxygen oxidereductase (MNXR10335_i), EC 1.1.3.13
   hydrogen peroxide + formaldehyde ⇌ methanol + dioxygen  (intracellular)
   Genes: C380_06985 or C380_13030

19. methanol:ferricytochrome-c oxidoreductase (MNXR14745_i), EC 1.1.2.7
   2 H(+) + 2 ferrocytochrome c + formaldehyde ⇌ methanol + 2 ferricytochrome c  (intracellular)
   Genes: C380_06985 or C380_13030

20. O-phospho-L-serine phosphohydrolase (MNXR4486_i), EC 3.1.3.2, 3.1.3.26, 3.1.3.3, 3.1.3.8
   H2O + O-phospho-L-serine ⇌ L-serine + phosphate  (intracellular)
   Genes: C380_15255

21. 5,10-Methylenetetrahydrofolate:glycine hydroxymethyltransferase (MNXR2619_i), EC 2.1.2.1
   (6R)-5,10-methylenetetrahydrofolate + H2O + glycine ⇌ L-serine + (6S)-5,6,7,8-tetrahydrofolate  (intracellular)
   Genes: C380_09045

22. 5,10-methylenetetrahydromethanopterin:glycine hydroxymethyltransferase (MNXR18595_i), EC 2.1.2.-, 2.1.2.1
   H2O + glycine + 5,10-methylenetetrahydromethanopterin(3-) ⇌ L-serine + 5,6,7,8-tetrahydromethanopterin(3-)  (intracellular)
   Genes: C380_09045

23. carbon monoxide dehydrogenase/acetyl-CoA synthase (CODH/ACS) (MNXR18594_i), EC 1.2.7.4, 1.2.99.2, 2.1.1.245, 2.3.1.-, 2.3.1.169
   H(+) + acetyl-CoA(4-) + 5,6,7,8-tetrahydromethanopterin(3-) ⇌ CoA + 5-methyl-5,6,7,8-tetrahydromethanopterin + carbon monoxide(1+)  (intracellular)
   Genes: C380_17055 or C380_17890 or C380_17900

24. L-Serine:glyoxylate aminotransferase (MNXR5465_i), EC 2.6.1.45
   L-serine + glyoxylate ⇌ glycine + 3-hydroxypyruvate  (intracellular)
   Genes: C380_09045

25. S-Formylglutathione hydrolase (MNXR4826_i), EC 3.1.2.12
   H2O + S-formylglutathionate(1-) ⇌ H(+) + formate + glutathione  (intracellular)
   Genes: C380_16980

Genes: C380_22600, C380_07935, C380_04810, C380_19115, C380_21300, C380_22020, C380_13880, C380_15660, C380_16910, C380_04695, C380_12685, C380_13060, C380_13595, C380_15255, C380_09045, C380_05410, C380_10595, C380_20520, C380_18335, C380_00900, C380_08200, C380_17060, C380_17065, C380_22625, C380_18840, C380_18850, C380_18855, C380_18885, C380_16980, C380_16975, C380_17055, C380_17890, C380_17900, C380_06985, C380_13030, C380_10915, C380_11245, C380_11410, C380_11415, C380_11420, C380_16510